Veillonella sp. 3_1_44 (cgj-tang/MAMBO_MCMC_run): Arginine and proline metabolism
Organism: Veillonella sp.
22 reactions and 25 genes.
The model file names no subsystems; reactions are grouped by the subsystem or pathway that their identifiers have in BiGG, VMH, KEGG or MetaCyc, so a group may be only a fragment of its pathway.

1. acetylornithine transaminase, EC 2.6.1.11
   N(2)-acetyl-L-ornithine + 2-Oxoglutarate <=> 2-acetamido-5-oxopentanoate + L-glutamate(1-)  (cytosol)
   Genes: 457416.3.peg.696

2. N-acetyl-g-glutamyl-phosphate reductase, EC 1.2.1.38
   2-acetamido-5-oxopentanoate + NADP+ + phosphate <=> N-acetyl-L-gamma-glutamyl phosphate(3-) + H+ + NADPH  (cytosol)
   Genes: 457416.3.peg.698

3. N-acetylglutamate synthase, EC 2.3.1.1
   Acetyl-CoA + L-glutamate(1-) => N-acetyl-L-glutamate(2-) + CoA + H+  (cytosol)

4. acetylglutamate kinase, EC 2.7.2.8
   N-acetyl-L-glutamate(2-) + ATP => N-acetyl-L-gamma-glutamyl phosphate(3-) + ADP  (cytosol)
   Genes: 457416.3.peg.697

5. glutamate 5-kinase, EC 2.7.2.11
   ATP + L-glutamate(1-) => ADP + L-Glutamate 5-phosphate  (cytosol)
   Genes: 457416.3.peg.204

6. Glutamate-5-semialdehyde dehydrogenase, reversible, EC 1.2.1.41
   L-Glutamate 5-phosphate + H+ + NADPH <=> L-Glutamate 5-semialdehyde + NADP+ + phosphate  (cytosol)
   Genes: 457416.3.peg.205

7. L-glutamate 5-semialdehyde dehydratase (spontaneous), EC 2.4.1.38
   L-Glutamate 5-semialdehyde => 1-Pyrroline-5-carboxylate + H2O + H+  (cytosol)

8. L-ProlineNADP+ 5-oxidoreductase, EC 1.5.1.2
   NADP+ + L-proline <=> 1-Pyrroline-5-carboxylate + 2 H+ + NADPH  (cytosol)
   Genes: 457416.3.peg.1218

9. Adenosylmethionine decarboxylase, EC 4.1.1.50
   S-Adenosyl-L-methionine + H+ <=> S-Adenosylmethioninamine + CO2  (cytosol)
   Genes: 0000000.0.peg.1703

10. spermidine synthase, EC 2.5.1.16
   S-Adenosylmethioninamine + Putrescine => 5-Methylthioadenosine + H+ + Spermidine  (cytosol)
   Genes: 0000000.0.peg.1268

11. 5'-methylthioadenosine phosphorylase, EC 2.4.2.28
   5-Methylthioadenosine + phosphate => 5-Methylthio-5-deoxy-D-ribose 1-phosphate + Adenine  (cytosol)
   Genes: 0000000.0.peg.337

12. 5-methylthioribose-1-phosphate isomerase, EC 5.3.1.23
   5-Methylthio-5-deoxy-D-ribose 1-phosphate <=> 5-Methylthio-5-deoxy-D-ribulose 1-phosphate  (cytosol)
   Genes: 0000000.0.peg.336

13. amidase, EC 3.5.1.4
   4-Guanidinobutanamide + H2O => 4-Guanidinobutanoate + Ammonium  (cytosol)
   Genes: 0000000.0.peg.1655

14. argininosuccinate lyase, EC 4.3.2.1
   N(omega)-(L-Arginino)succinate <=> L-argininium(1+) + Fumarate  (cytosol)
   Genes: 457416.3.peg.1083 or 457416.3.peg.866 or 457416.3.peg.909

15. arginine decarboxylase, EC 4.1.1.19
   L-argininium(1+) + H+ => agmatinium(2+) + CO2  (cytosol)
   Genes: 0000000.0.peg.10

16. Carbamate kinase
   ATP + CO2 + Ammonium => ADP + Carbamoyl phosphate + 2 H+  (cytosol)
   Genes: 0000000.0.peg.663

17. N-acetylornithine carbamoyltransferase, EC 2.1.3.9
   N(2)-acetyl-L-ornithine + Carbamoyl phosphate => N-Acetyl-L-citrulline + phosphate  (cytosol)
   Genes: 457416.3.peg.664 or 457416.3.peg.699

18. ornithine carbamoyltransferase, EC 2.1.3.3
   Carbamoyl phosphate + Ornithine <=> L-citrulline + H+ + phosphate  (cytosol)
   Genes: 0000000.0.peg.664 or 0000000.0.peg.699

19. carbamoyl-phosphate synthase (glutamine-hydrolysing), EC 6.3.5.5
   2 ATP + L-glutamine + H2O + Bicarbonate => 2 ADP + Carbamoyl phosphate + L-glutamate(1-) + 2 H+ + phosphate  (cytosol)
   Genes: 457416.3.peg.1774 and 457416.3.peg.1775

20. L-erythro-4-Hydroxyglutamate:2-oxoglutarate aminotransferase, EC 2.6.1.1
   2-Oxoglutarate + erythro-4-hydroxy-L-glutamate(1-) => 4-hydroxy-2-oxoglutarate(2-) + L-glutamate(1-)  (cytosol)
   Genes: 0000000.0.peg.1289 or 0000000.0.peg.493

21. Ornithine Decarboxylase, EC 4.1.1.17
   H+ + Ornithine => CO2 + Putrescine  (cytosol)
   Genes: 0000000.0.peg.10

22. L-ProlineNAD+ 5-oxidoreductase, EC 1.5.1.2
   NAD+ + L-proline => 1-Pyrroline-5-carboxylate + 2 H+ + NADH  (cytosol)
   Genes: 0000000.0.peg.1218

Genes: 457416.3.peg.697, 457416.3.peg.664, 457416.3.peg.699, 457416.3.peg.696, 0000000.0.peg.1703, 457416.3.peg.698, 0000000.0.peg.1655, 0000000.0.peg.10, 457416.3.peg.1083, 457416.3.peg.866, 457416.3.peg.909, 0000000.0.peg.663, 457416.3.peg.1774, 457416.3.peg.1775, 0000000.0.peg.1289, 0000000.0.peg.493, 457416.3.peg.205, 457416.3.peg.204, 0000000.0.peg.337, 0000000.0.peg.336, 0000000.0.peg.664, 0000000.0.peg.699, 457416.3.peg.1218, 0000000.0.peg.1218, 0000000.0.peg.1268